De Novo Triacylglycerol Biosynthesis TG(24:1(15Z)/18:3(9Z,12Z,15Z)/18:3(9Z,12Z,15Z)) (SMP0137390)

Organism: Mus musculus
Category: Metabolite Pathway / Metabolic

Reactions among these elements:
1. Dihydroxyacetone phosphate + NADH => Glycerol 3-phosphate + NAD; enzyme: Glycerol-3-phosphate dehydrogenase [NAD(+)], cytoplasmic (Gpd1)
2. Nervonoyl-CoA + Glycerol 3-phosphate => Coenzyme A + LysoPA(24:1(15Z)/0:0); enzyme: Glycerol-3-phosphate acyltransferase (Gpam)
3. LysoPA(24:1(15Z)/0:0) + α-Linolenoyl-CoA => Coenzyme A + PA(24:1(15Z)/18:3(9Z,12Z,15Z)); enzyme: 1-Acyl-sn-glycerol-3-phosphate acyltransferase
4. PA(24:1(15Z)/18:3(9Z,12Z,15Z)) + Water => DG(24:1(15Z)/18:3(9Z,12Z,15Z)/0:0) + Phosphate; enzyme: Phosphatidate phosphatase
5. DG(24:1(15Z)/18:3(9Z,12Z,15Z)/0:0) + α-Linolenoyl-CoA => TG(24:1(15Z)/18:3(9Z,12Z,15Z)/18:3(9Z,12Z,15Z)) + Coenzyme A; enzyme: Diacylglycerol O-acyltransferase

Proteins:
Glycerol-3-phosphate dehydrogenase [NAD(+)], cytoplasmic (Gpd1, P13707); Glycerol-3-phosphate dehydrogenase [NAD(+)], cytoplasmic (Gpd1, Q5DTS5); Glycerol-3-phosphate acyltransferase; 1-acyl-sn-glycerol-3-phosphate acyltransferase

Genes in the diagram:
Gpam, Agpat1, Lpin1, Dgat1

Metabolites:
Coenzyme A; DG(24:1(15Z)/18:3(9Z,12Z,15Z)/0:0); Dihydroxyacetone phosphate; Glycerol 3-phosphate; Hydrogen Ion; LysoPA(24:1(15Z)/0:0); NAD; NADH; Nervonoyl-CoA; PA(24:1(15Z)/18:3(9Z,12Z,15Z)); Phosphate; TG(24:1(15Z)/18:3(9Z,12Z,15Z)/18:3(9Z,12Z,15Z)); Water; α-Linolenoyl-CoA

Description:
A triglyceride (TG, triacylglycerol, TAG, or triacylglyceride) is an ester derived from glycerol and three fatty acids. Triglycerides are the main constituents of body fat in humans and other animals, as well as vegetable fat. They are also present in the blood to enable the bidirectional transference of adipose fat and blood glucose from the liver, and are a major component of human skin oils. (Wikipedia) De novo biosynthesis of triglycerides is also known as the phosphatidic acid pathway, and it is mainly associated with the liver and adipose tissue. All membrane-localized enzymes are coloured dark green in the image. First, dihydroxyacetone phosphate (or glycerone phosphate) from glycolysis is used by the cytosolic enzyme glycerol-3-phosphate dehydrogenase [NAD(+)] to synthesize sn-glycerol 3-phosphate. Second, the mitochondrial outer membrane enzyme glycerol-3-phosphate acyltransferase esterifies an acyl-group to the sn-1 position of sn-glycerol 3-phosphate to form 1-acyl-sn-glycerol 3-phosphate (lysophosphatidic acid or LPA). The next three steps are localized to the endoplasmic reticulum membrane. The enzyme 1-acyl-sn-glycerol-3-phosphate acyltransferase converts LPA into phosphatidic acid (1,2-diacyl-sn-glycerol 3-phosphate) by esterifying an acyl-group to the sn-2 position of the glycerol backbone. Next, magnesium-dependent phosphatidate phosphatase catalyzes the conversion of phosphatidic acid into diacylglycerol. Last, the enzyme diacylglycerol O-acyltransferase synthesizes triacylglycerol from diacylglycerol and a fatty acyl-CoA.

References:
PMID 3027100, PMID 3755721, PMID 3015943, PMID 1721057, PMID 16682971, PMID 16141072, PMID 9299423, PMID 14656967, PMID 15367102, PMID 11792863, PMID 11138012, PMID 9789033